Organism: Bos taurus
Category: Metabolic
Propagated by homology from PW040286

## Summary
A triglyceride (TG, triacylglycerol, TAG, or triacylglyceride) is an ester derived from glycerol and three fatty acids. Triglycerides are the main constituents of body fat in humans and other animals, as well as vegetable fat. They are also present in the blood to enable the bidirectional transference of adipose fat and blood glucose from the liver, and are a major component of human skin oils. (Wikipedia) De novo biosynthesis of triglycerides is also known as the phosphatidic acid pathway, and it is mainly associated with the liver and adipose tissue. All membrane-localized enzymes are coloured dark green in the image. First, dihydroxyacetone phosphate (or glycerone phosphate) from glycolysis is used by the cytosolic enzyme glycerol-3-phosphate dehydrogenase [NAD(+)] to synthesize sn-glycerol 3-phosphate. Second, the mitochondrial outer membrane enzyme glycerol-3-phosphate acyltransferase esterifies an acyl-group to the sn-1 position of sn-glycerol 3-phosphate to form 1-acyl-sn-glycerol 3-phosphate (lysophosphatidic acid or LPA). The next three steps are localized to the endoplasmic reticulum membrane. The enzyme 1-acyl-sn-glycerol-3-phosphate acyltransferase converts LPA into phosphatidic acid (1,2-diacyl-sn-glycerol 3-phosphate) by esterifying an acyl-group to the sn-2 position of the glycerol backbone. Next, magnesium-dependent phosphatidate phosphatase catalyzes the conversion of phosphatidic acid into diacylglycerol. Last, the enzyme diacylglycerol O-acyltransferase synthesizes triacylglycerol from diacylglycerol and a fatty acyl-CoA.

## Reactions among these elements
1. Dihydroxyacetone phosphate + NADH => Glycerol 3-phosphate + NAD; catalyst: Glycerol-3-phosphate dehydrogenase [NAD(+)], cytoplasmic (GPD1)
2. Anteisopentacosanoyl-CoA + Glycerol 3-phosphate => Coenzyme A + LysoPA(a-25:0/0:0); catalyst: Glycerol-3-phosphate acyltransferase (GNPAT)
3. LysoPA(a-25:0/0:0) + Isohexadecanoyl-CoA => Coenzyme A + PA(a-25:0/i-16:0); catalyst: 1-Acyl-sn-glycerol-3-phosphate acyltransferase (AGPAT1)
4. PA(a-25:0/i-16:0) + Water => DG(a-25:0/i-16:0/0:0) + Phosphate; catalyst: Phosphatidate phosphatase
5. DG(a-25:0/i-16:0/0:0) + Nonadecanoyl-CoA => TG(a-25:0/i-16:0/19:0) + Coenzyme A; catalyst: Diacylglycerol O-acyltransferase

## Proteins
Glycerol-3-phosphate dehydrogenase [NAD(+)], cytoplasmic (GPD1, Q5EA88)

## Metabolites
Anteisopentacosanoyl-CoA; Coenzyme A; DG(a-25:0/i-16:0/0:0); Dihydroxyacetone phosphate; Glycerol 3-phosphate; Hydrogen Ion; Isohexadecanoyl-CoA; LysoPA(a-25:0/0:0); NAD; NADH; Nonadecanoyl-CoA; PA(a-25:0/i-16:0); Phosphate; TG(a-25:0/i-16:0/19:0); Water

Pathway: De Novo Triacylglycerol Biosynthesis TG(a-25:0/i-16:0/19:0) (PW165090)